Biosynthesis of nucleotide sugars - Yersinia pseudotuberculosis 1
KEGG pathway ypc01250
Organism: Yersinia pseudotuberculosis 1 (Prokaryotes > Bacteria > Enterobacteria > Yersinia)
Projected from a reference pathway through KEGG orthologs, so not all of it need apply to this organism.
Class: Pathway map

[UDP-MurNAc biosynthesis, Fru-6P => UDP-MurNAc (module M00995, complete in this genome)]
Step 1: D-Fructose 6-phosphate => D-Glucosamine 6-phosphate. L-Glutamine + D-Fructose 6-phosphate <=> L-Glutamate + D-Glucosamine 6-phosphate (R00768, EC 2.6.1.16). Catalysed by glutamine---fructose-6-phosphate transaminase (isomerizing): glmS (BZ23_3600).
Step 2: D-Glucosamine 6-phosphate => alpha-D-Glucosamine 1-phosphate. alpha-D-Glucosamine 1-phosphate <=> D-Glucosamine 6-phosphate (R02060, EC 5.4.2.10). Catalysed by phosphoglucosamine mutase: glmM (BZ23_4120).
Step 3: alpha-D-Glucosamine 1-phosphate => N-Acetyl-alpha-D-glucosamine 1-phosphate. Acetyl-CoA + alpha-D-Glucosamine 1-phosphate <=> CoA + N-Acetyl-alpha-D-glucosamine 1-phosphate (R05332, EC 2.3.1.157). Catalysed by bifunctional UDP-N-acetylglucosamine pyrophosphorylase / glucosamine-1-phosphate N-acetyltransferase: glmU (BZ23_3601).
Step 4: N-Acetyl-alpha-D-glucosamine 1-phosphate => UDP-N-acetyl-alpha-D-glucosamine. UTP + N-Acetyl-alpha-D-glucosamine 1-phosphate <=> Diphosphate + UDP-N-acetyl-alpha-D-glucosamine (R00416, EC 2.7.7.23). Catalysed by bifunctional UDP-N-acetylglucosamine pyrophosphorylase / glucosamine-1-phosphate N-acetyltransferase: glmU.
Step 5: UDP-N-acetyl-alpha-D-glucosamine => UDP-N-acetyl-3-(1-carboxyvinyl)-D-glucosamine. Phosphoenolpyruvate + UDP-N-acetyl-alpha-D-glucosamine <=> UDP-N-acetyl-3-(1-carboxyvinyl)-D-glucosamine + Orthophosphate (R00660, EC 2.5.1.7). Catalysed by UDP-N-acetylglucosamine 1-carboxyvinyltransferase: murA (BZ23_3109).
Step 6: UDP-N-acetyl-3-(1-carboxyvinyl)-D-glucosamine => UDP-N-acetylmuramate. UDP-N-acetylmuramate + NAD+ <=> UDP-N-acetyl-3-(1-carboxyvinyl)-D-glucosamine + NADH + H+ (R03191, EC 1.3.1.98). Catalysed by UDP-N-acetylmuramate dehydrogenase: murB (BZ23_3906). Alternatively: UDP-N-acetylmuramate + NADP+ <=> UDP-N-acetyl-3-(1-carboxyvinyl)-D-glucosamine + NADPH + H+ (R03192, EC 1.3.1.98). Catalysed by UDP-N-acetylmuramate dehydrogenase: murB.

[ADP-LDmanHep biosynthesis, sedoheptulose-7P => ADP-LDmanHep (module M00064, complete in this genome)]
Step 1: Sedoheptulose 7-phosphate <=> D-glycero-beta-D-manno-Heptose 7-phosphate (R05645, EC 5.3.1.28). Catalysed by D-sedoheptulose 7-phosphate isomerase: gmhA (BZ23_406), gmhA (BZ23_531).
Step 2: D-glycero-beta-D-manno-Heptose 7-phosphate => D-glycero-beta-D-manno-Heptose 1,7-bisphosphate. ATP + D-glycero-beta-D-manno-Heptose 7-phosphate <=> ADP + D-glycero-beta-D-manno-Heptose 1,7-bisphosphate (R05646, EC 2.7.1.167). Catalysed by D-beta-D-heptose 7-phosphate kinase / D-beta-D-heptose 1-phosphate adenosyltransferase: rfaE1 (BZ23_2979).
Step 3: D-glycero-beta-D-manno-Heptose 1,7-bisphosphate => D-glycero-beta-D-manno-Heptose 1-phosphate. D-glycero-beta-D-manno-Heptose 1,7-bisphosphate + H2O <=> D-glycero-beta-D-manno-Heptose 1-phosphate + Orthophosphate (R05647, EC 3.1.3.82). Catalysed by D-glycero-D-manno-heptose 1,7-bisphosphate phosphatase: gmhB (BZ23_2565), gmhB (BZ23_533).
Step 4: D-glycero-beta-D-manno-Heptose 1-phosphate => ADP-D-glycero-beta-D-manno-heptose. ATP + D-glycero-beta-D-manno-Heptose 1-phosphate <=> Diphosphate + ADP-D-glycero-beta-D-manno-heptose (R05644, EC 2.7.7.70). Catalysed by D-beta-D-heptose 7-phosphate kinase / D-beta-D-heptose 1-phosphate adenosyltransferase: rfaE1.
Step 5: ADP-D-glycero-beta-D-manno-heptose <=> ADP-L-glycero-beta-D-manno-heptose (R05176, EC 5.1.3.20). Catalysed by ADP-L-glycero-D-manno-heptose 6-epimerase: rfaD (BZ23_3671).

[CMP-KDO biosynthesis, ribulose-5P => CMP-KDO (module M00063, complete in this genome)]
Step 1: D-Ribulose 5-phosphate => D-Arabinose 5-phosphate. D-Arabinose 5-phosphate <=> D-Ribulose 5-phosphate (R01530, EC 5.3.1.13). Catalysed by arabinose-5-phosphate isomerase: BZ23_3117.
Step 2: D-Arabinose 5-phosphate => 3-Deoxy-D-manno-octulosonate 8-phosphate. 3-Deoxy-D-manno-octulosonate 8-phosphate + Orthophosphate <=> Phosphoenolpyruvate + D-Arabinose 5-phosphate + H2O (R03254, EC 2.5.1.55). Catalysed by 2-dehydro-3-deoxyphosphooctonate aldolase (KDO 8-P synthase): kdsA (BZ23_1569).
Step 3: 3-Deoxy-D-manno-octulosonate 8-phosphate => 3-Deoxy-D-manno-octulosonate. 3-Deoxy-D-manno-octulosonate 8-phosphate + H2O <=> 3-Deoxy-D-manno-octulosonate + Orthophosphate (R03350, EC 3.1.3.45). Catalysed by 3-deoxy-D-manno-octulosonate 8-phosphate phosphatase (KDO 8-P phosphatase): kdsC (BZ23_3118).
Step 4: 3-Deoxy-D-manno-octulosonate => CMP-3-deoxy-D-manno-octulosonate. CTP + 3-Deoxy-D-manno-octulosonate <=> Diphosphate + CMP-3-deoxy-D-manno-octulosonate (R03351, EC 2.7.7.38). Catalysed by 3-deoxy-manno-octulosonate cytidylyltransferase (CMP-KDO synthetase): kdsB (BZ23_1038).

[Und-P-alpha-L-Ara4N biosynthesis, UDP-Glc => UDP-L-Ara4FN => Und-P-alpha-L-Ara4N (module M00761, complete in this genome)]
Step 1: UDP-glucose => UDP-glucuronate. UDP-glucose + H2O + 2 NAD+ <=> UDP-glucuronate + 2 NADH + 2 H+ (R00286, EC 1.1.1.22). Catalysed by UDPglucose 6-dehydrogenase: BZ23_1665.
Step 2: UDP-glucuronate => UDP-L-Ara4O. UDP-glucuronate + NAD+ <=> UDP-L-Ara4O + CO2 + NADH + H+ (R07658, EC 1.1.1.305). Catalysed by UDP-4-amino-4-deoxy-L-arabinose formyltransferase / UDP-glucuronic acid dehydrogenase (UDP-4-keto-hexauronic acid decarboxylating): BZ23_1902.
Step 3: UDP-L-Ara4O => UDP-L-Ara4N. UDP-L-Ara4O + L-Glutamate <=> UDP-L-Ara4N + 2-Oxoglutarate (R07659, EC 2.6.1.87). Catalysed by UDP-4-amino-4-deoxy-L-arabinose-oxoglutarate aminotransferase: BZ23_1904.
Step 4: UDP-L-Ara4N => UDP-L-Ara4FN. 10-Formyltetrahydrofolate + UDP-L-Ara4N <=> Tetrahydrofolate + UDP-L-Ara4FN (R07660, EC 2.1.2.13). Catalysed by UDP-4-amino-4-deoxy-L-arabinose formyltransferase / UDP-glucuronic acid dehydrogenase (UDP-4-keto-hexauronic acid decarboxylating): BZ23_1902.
Step 5: UDP-L-Ara4FN => Undecaprenyl phosphate alpha-L-Ara4FN. UDP-L-Ara4FN + di-trans,poly-cis-Undecaprenyl phosphate <=> Undecaprenyl phosphate alpha-L-Ara4FN + UDP (R07661, EC 2.4.2.53). Catalysed by undecaprenyl-phosphate 4-deoxy-4-formamido-L-arabinose transferase: arnC (BZ23_1903).
Step 6: Undecaprenyl phosphate alpha-L-Ara4FN => Undecaprenyl phosphate alpha-L-Ara4N. Undecaprenyl phosphate alpha-L-Ara4FN + H2O <=> Undecaprenyl phosphate alpha-L-Ara4N + Formate (R07662, EC 3.5.1.-). Catalysed by undecaprenyl phosphate-alpha-L-ara4FN deformylase: BZ23_1901.

[GDP-DDmanHep biosynthesis, sedoheptulose-7P => GDP-DDmanHep (module M01028, complete in this genome)]
Step 1: Sedoheptulose 7-phosphate <=> D-glycero-alpha-D-manno-Heptose 7-phosphate (R09769, EC 5.3.1.28). Catalysed by D-sedoheptulose 7-phosphate isomerase: gmhA.
Step 2: D-glycero-alpha-D-manno-Heptose 7-phosphate => D-glycero-alpha-D-manno-Heptose 1,7-bisphosphate. D-glycero-alpha-D-manno-Heptose 7-phosphate + ATP <=> D-glycero-alpha-D-manno-Heptose 1,7-bisphosphate + ADP (R09770, EC 2.7.1.168). Catalysed by D-glycero-alpha-D-manno-heptose-7-phosphate kinase: BZ23_530.
Step 3: D-glycero-alpha-D-manno-Heptose 1,7-bisphosphate => D-glycero-alpha-D-manno-Heptose 1-phosphate. D-glycero-alpha-D-manno-Heptose 1,7-bisphosphate + H2O <=> D-glycero-alpha-D-manno-Heptose 1-phosphate + Orthophosphate (R09771, EC 3.1.3.83). Catalysed by D-glycero-D-manno-heptose 1,7-bisphosphate phosphatase: gmhB.
Step 4: D-glycero-alpha-D-manno-Heptose 1-phosphate => GDP-D-glycero-alpha-D-manno-heptose. D-glycero-alpha-D-manno-Heptose 1-phosphate + GTP <=> GDP-D-glycero-alpha-D-manno-heptose + Diphosphate (R09772, EC 2.7.7.71). Catalysed by D-glycero-alpha-D-manno-heptose 1-phosphate guanylyltransferase: BZ23_532.

[dTDP-D-Fuc4NAc biosynthesis, Glc-1P => dTDP-D-Fuc4NAc (module M01025, complete in this genome)]
Step 1: D-Glucose 1-phosphate => dTDP-glucose. dTTP + D-Glucose 1-phosphate <=> Diphosphate + dTDP-glucose (R02328, EC 2.7.7.24). Catalysed by glucose-1-phosphate thymidylyltransferase: rfbA (BZ23_3796).
Step 2: dTDP-glucose => dTDP-4-oxo-6-deoxy-D-glucose. dTDP-glucose <=> dTDP-4-oxo-6-deoxy-D-glucose + H2O (R06513, EC 4.2.1.46). Catalysed by dTDP-glucose 4,6-dehydratase: rfbB (BZ23_3795).
Step 3: dTDP-4-oxo-6-deoxy-D-glucose => dTDP-4-amino-4,6-dideoxy-D-galactose. dTDP-4-amino-4,6-dideoxy-D-galactose + 2-Oxoglutarate <=> dTDP-4-oxo-6-deoxy-D-glucose + L-Glutamate (R04438, EC 2.6.1.59). Catalysed by dTDP-4-amino-4,6-dideoxygalactose transaminase: wecE (BZ23_3798).
Step 4: dTDP-4-amino-4,6-dideoxy-D-galactose => dTDP-4-acetamido-4,6-dideoxy-alpha-D-galactose. Acetyl-CoA + dTDP-4-amino-4,6-dideoxy-D-galactose <=> CoA + dTDP-4-acetamido-4,6-dideoxy-alpha-D-galactose (R10142, EC 2.3.1.210). Catalysed by dTDP-4-amino-4,6-dideoxy-D-galactose acyltransferase: wecD (BZ23_3797).

[UDP-Glc biosynthesis, Glc => UDP-Glc (module M00549, complete in this genome)]
Step 1: alpha-D-Glucose => alpha-D-Glucose 6-phosphate. ATP + alpha-D-Glucose <=> ADP + alpha-D-Glucose 6-phosphate (R01786, EC 2.7.1.2). Catalysed by glucokinase: glk (BZ23_2282).
Step 2: alpha-D-Glucose 6-phosphate => D-Glucose 1-phosphate. D-Glucose 1-phosphate <=> alpha-D-Glucose 6-phosphate (R00959, EC 5.4.2.2). Catalysed by phosphoglucomutase: pgm (BZ23_2508).
Step 3: D-Glucose 1-phosphate => UDP-glucose. UTP + D-Glucose 1-phosphate <=> Diphosphate + UDP-glucose (R00289, EC 2.7.7.9). Catalysed by UTP--glucose-1-phosphate uridylyltransferase: galU (BZ23_1168), galU (BZ23_1169).

[UDP-Gal biosynthesis, Gal => UDP-Gal (module M00554, complete in this genome)]
Step 1: alpha-D-Galactose => alpha-D-Galactose 1-phosphate. ATP + alpha-D-Galactose <=> ADP + alpha-D-Galactose 1-phosphate (R01092, EC 2.7.1.6). Catalysed by galactokinase: galK (BZ23_761).
Step 2: alpha-D-Galactose 1-phosphate => UDP-alpha-D-galactose. UDP-glucose + alpha-D-Galactose 1-phosphate <=> D-Glucose 1-phosphate + UDP-alpha-D-galactose (R00955, EC 2.7.7.12). Catalysed by UDPglucose--hexose-1-phosphate uridylyltransferase: galT (BZ23_762).

[UDP-ManNAcA biosynthesis, UDP-GlcNAc => UDP-ManNAcA (module M01014, complete in this genome)]
Step 1: UDP-N-acetyl-alpha-D-glucosamine <=> UDP-N-acetyl-D-mannosamine (R00420, EC 5.1.3.14). Catalysed by UDP-N-acetylglucosamine 2-epimerase (non-hydrolysing): BZ23_3793.
Step 2: UDP-N-acetyl-D-mannosamine => UDP-N-acetyl-D-mannosaminouronate. UDP-N-acetyl-D-mannosamine + 2 NAD+ + H2O <=> UDP-N-acetyl-D-mannosaminouronate + 2 NADH + 2 H+ (R03317, EC 1.1.1.336). Catalysed by UDP-N-acetyl-D-mannosaminuronic acid dehydrogenase: BZ23_3794.

[CDP-Tyv biosynthesis, Glc-1P => CDP-Par => CDP-Tyv (module M01029, partly present)]
Step 1: D-Glucose 1-phosphate => CDP-glucose. CTP + D-Glucose 1-phosphate <=> Diphosphate + CDP-glucose (R00956, EC 2.7.7.33). Catalysed by glucose-1-phosphate cytidylyltransferase: rfbF (BZ23_518).
Step 2: CDP-glucose => CDP-4-dehydro-6-deoxy-D-glucose. CDP-glucose <=> CDP-4-dehydro-6-deoxy-D-glucose + H2O (R02426, EC 4.2.1.45). Catalysed by CDP-glucose 4,6-dehydratase: rfbG (BZ23_519).
Step 3: CDP-4-dehydro-6-deoxy-D-glucose => CDP-4-dehydro-3,6-dideoxy-D-glucose. CDP-4-dehydro-3,6-dideoxy-D-glucose + NAD+ + H2O <=> CDP-4-dehydro-6-deoxy-D-glucose + NADH + H+ (R03391, EC 1.17.1.1). Catalysed by CDP-4-dehydro-6-deoxyglucose reductase, E3: ascD (BZ23_517); CDP-4-dehydro-6-deoxyglucose reductase, E1: ddhC (BZ23_520). Alternatively: CDP-4-dehydro-3,6-dideoxy-D-glucose + NADP+ + H2O <=> CDP-4-dehydro-6-deoxy-D-glucose + NADPH + H+ (R03392, EC 1.17.1.1). Catalysed by CDP-4-dehydro-6-deoxyglucose reductase, E3: ascD; CDP-4-dehydro-6-deoxyglucose reductase, E1: ddhC.
Step 4: CDP-4-dehydro-3,6-dideoxy-D-glucose => CDP-3,6-dideoxy-D-glucose. CDP-3,6-dideoxy-D-glucose + NADP+ <=> CDP-4-dehydro-3,6-dideoxy-D-glucose + NADPH + H+ (R04265, EC 1.1.1.342). Catalysed by CDP-paratose synthetase: BZ23_521.
Step 5: CDP-3,6-dideoxy-D-glucose => CDP-3,6-dideoxy-D-mannose. Reaction R04266. No gene is listed for this step.

[GDP-Man biosynthesis, Fru-6P => GDP-Man (module M01000, partly present)]
Step 1: D-Fructose 6-phosphate <=> D-Mannose 6-phosphate. D-Mannose 6-phosphate <=> D-Fructose 6-phosphate (R00772, EC 5.3.1.8). Catalysed by mannose-6-phosphate isomerase: manA (BZ23_1752).
Step 2: D-Mannose 6-phosphate <=> D-Mannose 1-phosphate (R01818, EC 5.4.2.8). Catalysed by phosphomannomutase: BZ23_2101.
Step 3: D-Mannose 1-phosphate => GDP-mannose. Reaction R00885. No gene is listed for this step.

[GDP-D-Rha biosynthesis, GDP-Man => GDP-D-Rha (module M01018, partly present)]
Step 1: GDP-mannose => GDP-4-dehydro-6-deoxy-D-mannose. Reaction R00888. No gene is listed for this step.
Step 2: GDP-4-dehydro-6-deoxy-D-mannose => GDP-6-deoxy-D-mannose. GDP-6-deoxy-D-mannose + NAD+ <=> GDP-4-dehydro-6-deoxy-D-mannose + NADH + H+ (R03397, EC 1.1.1.281). Catalysed by GDP-4-dehydro-6-deoxy-D-mannose reductase: BZ23_529. Alternatively: GDP-6-deoxy-D-mannose + NADP+ <=> GDP-4-dehydro-6-deoxy-D-mannose + NADPH + H+ (R03399, EC 1.1.1.281). Catalysed by GDP-4-dehydro-6-deoxy-D-mannose reductase: BZ23_529.

[Further reactions]
- 1,6-Anhydro-N-acetyl-beta-muramate => N-Acetylmuramic acid 6-phosphate. ATP + 1,6-Anhydro-N-acetyl-beta-muramate + H2O <=> ADP + N-Acetylmuramic acid 6-phosphate (R12755, EC 2.7.1.170). Catalysed by anhydro-N-acetylmuramic acid kinase: BZ23_1855.
- UDP-glucose <=> UDP-alpha-D-galactose (R00291, EC 5.1.3.2). Catalysed by UDP-glucose 4-epimerase: galE (BZ23_763).
- D-Glucose 1-phosphate => ADP-glucose. ATP + D-Glucose 1-phosphate <=> Diphosphate + ADP-glucose (R00948, EC 2.7.7.27). Catalysed by glucose-1-phosphate adenylyltransferase: glgC (BZ23_3410).
- alpha-D-Glucose 6-phosphate <=> D-Fructose 6-phosphate (R13199, EC 5.3.1.9). Catalysed by glucose-6-phosphate isomerase: pgi (BZ23_3258).
- D-Fructose => D-Fructose 6-phosphate. ATP + D-Fructose <=> ADP + D-Fructose 6-phosphate (R00760, EC 2.7.1.4). Catalysed by fructokinase: BZ23_435.

[Modules complete in this genome]
- CMP-KDO biosynthesis, ribulose-5P => CMP-KDO (M00063)
- ADP-LDmanHep biosynthesis, sedoheptulose-7P => ADP-LDmanHep (M00064)
- UDP-Glc biosynthesis, Glc => UDP-Glc (M00549)
- Und-P-alpha-L-Ara4N biosynthesis, UDP-Glc => UDP-L-Ara4FN => Und-P-alpha-L-Ara4N (M00761)
- UDP-Gal biosynthesis, Gal => UDP-Gal (M00554)
- UDP-GlcNAc biosynthesis, prokaryotes, Fru-6P => UDP-GlcNAc (M00909)
- UDP-MurNAc biosynthesis, Fru-6P => UDP-MurNAc (M00995)
- GDP-DDmanHep biosynthesis, sedoheptulose-7P => GDP-DDmanHep (M01028)
- UDP-ManNAcA biosynthesis, UDP-GlcNAc => UDP-ManNAcA (M01014)
- dTDP-D-Fuc4NAc biosynthesis, Glc-1P => dTDP-D-Fuc4NAc (M01025)
